One subsystem of Generated by homology with MetaCyc database (JunGeng/Microbiota-D3), a genome-scale metabolic model of Limosilactobacillus fermentum IFO 3956: 8 reactions and 12 genes.

reaction | equation | compartment | EC | gene rule | PMID
2,3-bisphosphoglycerate-dependent phosphoglycerate mutase | 2-phospho-D-glycerate <-> 3-phospho-D-glycerate | system | 5.4.2.11 | FA028_RS00960 or WP_012390827.1 | -
phosphoglycerate kinase;3-phosphoglycerate kinase | ATP + 3-phospho-D-glycerate <-> ADP + 3-phospho-D-glyceroyl-phosphate | system | 2.7.2.3 | FA028_RS09285 | -
glyceraldehyde-3-phosphate dehydrogenase;NAD-dependent glyceraldehyde-3-phosphate dehydrogenase;NAD+-dependent glyceraldehyde-3-phosphate dehydrogenase;glyceraldehyde 3-phosphate dehydrogenase | D-glyceraldehyde 3-phosphate + NAD+ + phosphate <-> 3-phospho-D-glyceroyl-phosphate + NADH + H+ | system | 1.2.1.12 | gap | -
glucokinase;alpha-D-glucopyranose 6-kinase;ATP:D-glucose 6-phosphotransferase;hexokinase | ATP + D-Glucose -> ADP + D-glucose-6-phosphate + H+ | system | 2.7.1.1, 2.7.1.2 | WP_012391308.1 or WP_012391464.1 | -
phosphohexose isomerase;phosphoglucose isomerase;glucose-6-phosphate isomerase;Glucose-6-phosphate isomerase;glucose 6-phosphate isomerase | D-glucose-6-phosphate <-> beta-D-fructofuranose 6-phosphate | system | 5.3.1.9 | WP_012391714.1 or WP_041807694.1 | -
enolase;phosphoglycerate enolase;phosphopyruvate hydratase | 2-phospho-D-glycerate <-> phosphoenolpyruvate + H2O | system | 4.2.1.11 | eno | -
pyruvate kinase | ADP + phosphoenolpyruvate + H+ -> ATP + pyruvate | system | 2.7.1.40 | WP_012391189.1 | -
triose phosphate isomerase;D-glyceraldehyde-3-phosphate aldose-ketose-isomerase;triosephosphate isomerase;triose-phosphate isomerase | D-glyceraldehyde 3-phosphate <-> glycerone phosphate | system | 5.3.1.1 | tpiA or WP_003685830.1 | -

Subsystem: glycolysis III (from glucose)